Pathway: Biosynthesis of cofactors - Rhodococcus sp. M8
KEGG pathway rhmm01240
Organism: Rhodococcus sp. M8 (Prokaryotes > Bacteria > Actinomycetota > Rhodococcus)
Genes are placed on KEGG's reference pathway by orthology. The organism may not use every step.
Only part of this genome's gene assignments is listed here.
Class: Pathway map

Cobalamin biosynthesis, cobyrinate a,c-diamide => cobalamin (module M00122, complete in this genome)
Step 1: Cob(II)yrinate a,c diamide => Adenosyl cobyrinate a,c diamide. 2 ATP + 2 Cob(II)yrinate a,c diamide + [Reduced NADPH---hemoprotein reductase] <=> 2 Triphosphate + 2 Adenosyl cobyrinate a,c diamide + [Oxidized NADPH---hemoprotein reductase] (R12184, EC 2.5.1.17). Catalysed by cob(I)alamin adenosyltransferase: cobO (ISO16_10190).
Step 2: Adenosyl cobyrinate a,c diamide => Adenosyl cobyrinate hexaamide. Reaction R05225.
Step 3: Adenosyl cobyrinate hexaamide => Adenosyl cobinamide. Reaction R07302.
Step 4: Adenosyl cobinamide => Adenosyl cobinamide phosphate. Adenosyl cobinamide + ATP <=> Adenosyl cobinamide phosphate + ADP (R05221, EC 2.7.1.156). Catalysed by adenosylcobinamide kinase / adenosylcobinamide-phosphate guanylyltransferase: ISO16_10010. Alternatively: Adenosyl cobinamide + GTP <=> Adenosyl cobinamide phosphate + GDP (R06558, EC 2.7.1.156). Catalysed by adenosylcobinamide kinase / adenosylcobinamide-phosphate guanylyltransferase: ISO16_10010.
Step 5: Adenosyl cobinamide phosphate => Adenosine-GDP-cobinamide. Adenosyl cobinamide phosphate + GTP <=> Adenosine-GDP-cobinamide + Diphosphate (R05222, EC 2.7.7.62). Catalysed by adenosylcobinamide kinase / adenosylcobinamide-phosphate guanylyltransferase: ISO16_10010.
Step 6: New starting compound: Dimethylbenzimidazole => N1-(5-Phospho-alpha-D-ribosyl)-5,6-dimethylbenzimidazole. Nicotinate D-ribonucleotide + Dimethylbenzimidazole <=> Nicotinate + N1-(5-Phospho-alpha-D-ribosyl)-5,6-dimethylbenzimidazole + H+ (R04148, EC 2.4.2.21). Catalysed by nicotinate-nucleotide--dimethylbenzimidazole phosphoribosyltransferase: cobT (ISO16_05320).
Step 7: N1-(5-Phospho-alpha-D-ribosyl)-5,6-dimethylbenzimidazole => alpha-Ribazole. Reaction R04594.
Step 8: Adenosine-GDP-cobinamide + alpha-Ribazole => Cobamide coenzyme. Reaction R05223.

Lipoic acid biosynthesis, plants and bacteria, octanoyl-ACP => dihydrolipoyl-E2/H (module M00881, complete in this genome)
Step 1: Octanoyl-[acp] => [Lipoyl-carrier protein E2]-N6-octanoyl-L-lysine. Octanoyl-[acp] + Lipoyl-carrier protein E2 <=> [Lipoyl-carrier protein E2]-N6-octanoyl-L-lysine + Acyl-carrier protein (R12427, EC 2.3.1.181). Catalysed by lipoyl(octanoyl) transferase: lipB (ISO16_05355).
Step 2: [Lipoyl-carrier protein E2]-N6-octanoyl-L-lysine => Enzyme N6-(dihydrolipoyl)lysine. [Lipoyl-carrier protein E2]-N6-octanoyl-L-lysine + [Fe-S] cluster scaffold protein carrying a [4Fe-4S]2+ cluster + 2 S-Adenosyl-L-methionine + 2 Reduced [2Fe-2S] ferredoxin + 8 H+ <=> Enzyme N6-(dihydrolipoyl)lysine + [Fe-S] cluster scaffold protein + 2 Hydrogen sulfide + 4 Fe2+ + 2 L-Methionine + 2 5'-Deoxyadenosine + 2 Oxidized [2Fe-2S] ferredoxin (R12423, EC 2.8.1.8). Catalysed by lipoyl synthase: lipA (ISO16_05360), lipA (ISO16_12235).
Step 3: From the substrate of step 1: Octanoyl-[acp] => [Glycine cleavage system H]-N6-octanoyl-L-lysine. Octanoyl-[acp] + Glycine cleavage system H <=> [Glycine cleavage system H]-N6-octanoyl-L-lysine + Acyl-carrier protein (R12428, EC 2.3.1.181). Catalysed by lipoyl(octanoyl) transferase: lipB.
Step 4: [Glycine cleavage system H]-N6-octanoyl-L-lysine => Dihydrolipoylprotein. [Glycine cleavage system H]-N6-octanoyl-L-lysine + [Fe-S] cluster scaffold protein carrying a [4Fe-4S]2+ cluster + 2 S-Adenosyl-L-methionine + 2 Reduced [2Fe-2S] ferredoxin + 8 H+ <=> Dihydrolipoylprotein + [Fe-S] cluster scaffold protein + 2 Hydrogen sulfide + 4 Fe2+ + 2 L-Methionine + 2 5'-Deoxyadenosine + 2 Oxidized [2Fe-2S] ferredoxin (R12424, EC 2.8.1.8). Catalysed by lipoyl synthase: lipA.

Siroheme biosynthesis, glutamyl-tRNA => siroheme (module M00846, partly present)
Step 1: L-Glutamyl-tRNA(Glu) => (S)-4-Amino-5-oxopentanoate. Reaction R04109.
Step 2: (S)-4-Amino-5-oxopentanoate => 5-Aminolevulinate. Reaction R02272.
Step 3: 5-Aminolevulinate => Porphobilinogen. 2 5-Aminolevulinate <=> Porphobilinogen + 2 H2O (R00036, EC 4.2.1.24). Catalysed by porphobilinogen synthase: hemB (ISO16_09010).
Step 4: Porphobilinogen => Hydroxymethylbilane. 4 Porphobilinogen + H2O <=> Hydroxymethylbilane + 4 Ammonia (R00084, EC 2.5.1.61). Catalysed by hydroxymethylbilane synthase: hemC (ISO16_09020).
Step 5: Hydroxymethylbilane => Uroporphyrinogen III. Reaction R03165.
Step 6: Uroporphyrinogen III => Precorrin 2. 2 S-Adenosyl-L-methionine + Uroporphyrinogen III <=> 2 S-Adenosyl-L-homocysteine + Precorrin 2 (R03194, EC 2.1.1.107). Catalysed by uroporphyrin-III C-methyltransferase / precorrin-2 dehydrogenase / sirohydrochlorin ferrochelatase: cobA (ISO16_01340).
Step 7: Precorrin 2 => Sirohydrochlorin. Precorrin 2 + NAD+ <=> Sirohydrochlorin + NADH + H+ (R03947, EC 1.3.1.76). Catalysed by uroporphyrin-III C-methyltransferase / precorrin-2 dehydrogenase / sirohydrochlorin ferrochelatase: cobA.
Step 8: Sirohydrochlorin => Siroheme. Siroheme + 2 H+ <=> Fe2+ + Sirohydrochlorin (R02864, EC 4.99.1.4). Catalysed by uroporphyrin-III C-methyltransferase / precorrin-2 dehydrogenase / sirohydrochlorin ferrochelatase: cobA.

Further reactions
  Cobalt-dihydro-precorrin 6 => Cobalt-precorrin 7. Cobalt-dihydro-precorrin 6 + S-Adenosyl-L-methionine <=> Cobalt-precorrin 7 + S-Adenosyl-L-homocysteine + CO2 (R07774, EC 2.1.1.196). Catalysed by precorrin-6B C5,15-methyltransferase / cobalt-precorrin-6B C5,C15-methyltransferase: cbiE (ISO16_10180).
  Cobalt-precorrin 7 => Cobalt-precorrin 8. Cobalt-precorrin 7 + S-Adenosyl-L-methionine <=> Cobalt-precorrin 8 + S-Adenosyl-L-homocysteine (R07775, EC 2.1.1.289). Catalysed by precorrin-6B C5,15-methyltransferase / cobalt-precorrin-6B C5,C15-methyltransferase: cbiE.
  1,4-Dihydroxy-2-naphthoyl-CoA => 1,4-Dihydroxy-2-naphthoate. 1,4-Dihydroxy-2-naphthoyl-CoA + H2O <=> 1,4-Dihydroxy-2-naphthoate + CoA (R07262, EC 3.1.2.28). Catalysed by 1,4-dihydroxy-2-naphthoyl-CoA hydrolase: ISO16_03670.
  Precorrin 6Y => Precorrin 8X. 2 S-Adenosyl-L-methionine + Precorrin 6Y <=> 2 S-Adenosyl-L-homocysteine + Precorrin 8X + CO2 (R05149, EC 2.1.1.132). Catalysed by precorrin-6B C5,15-methyltransferase / cobalt-precorrin-6B C5,C15-methyltransferase: cbiE.
  L-Glutamate => L-Glutamyl-tRNA(Glu). tRNA(Glu) + L-Glutamate + ATP <=> L-Glutamyl-tRNA(Glu) + Diphosphate + AMP (R05578, EC 6.1.1.17). Catalysed by glutamyl-tRNA synthetase: ISO16_06050, gluQRS (ISO16_19195).
  Uroporphyrinogen III => Coproporphyrinogen III. Uroporphyrinogen III <=> Coproporphyrinogen III + 4 CO2 (R03197, EC 4.1.1.37). Catalysed by uroporphyrinogen decarboxylase: hemE (ISO16_02070).
  2,5-Diamino-6-(5-phospho-D-ribosylamino)pyrimidin-4(3H)-one => 5-Amino-6-(5'-phosphoribosylamino)uracil. 2,5-Diamino-6-(5-phospho-D-ribosylamino)pyrimidin-4(3H)-one + H2O <=> 5-Amino-6-(5'-phosphoribosylamino)uracil + Ammonia (R03459, EC 3.5.4.26). Catalysed by diaminohydroxyphosphoribosylaminopyrimidine deaminase / 5-amino-6-(5-phosphoribosylamino)uracil reductase: ribD (ISO16_02850).
  5-Amino-6-(5'-phosphoribosylamino)uracil => 5-Amino-6-(5'-phospho-D-ribitylamino)uracil. 5-Amino-6-(5'-phospho-D-ribitylamino)uracil + NADP+ <=> 5-Amino-6-(5'-phosphoribosylamino)uracil + NADPH + H+ (R03458, EC 1.1.1.193). Catalysed by diaminohydroxyphosphoribosylaminopyrimidine deaminase / 5-amino-6-(5-phosphoribosylamino)uracil reductase: ribD.
  Aminoimidazole ribotide => 4-Amino-2-methyl-5-(phosphooxymethyl)pyrimidine. Aminoimidazole ribotide + S-Adenosyl-L-methionine <=> 4-Amino-2-methyl-5-(phosphooxymethyl)pyrimidine + 5'-Deoxyadenosine + L-Methionine + Formate + CO (R03472, EC 4.1.99.17). Catalysed by phosphomethylpyrimidine synthase: thiC (ISO16_09820).
  Deamino-NAD+ => NAD+. ATP + Deamino-NAD+ + Ammonia <=> AMP + Diphosphate + NAD+ (R00189, EC 6.3.1.5). Catalysed by NAD+ synthase: nadE (ISO16_06375).
  Glycine => Iminoglycine. Glycine + Oxygen <=> Iminoglycine + Hydrogen peroxide (R07463, EC 1.4.3.19). Catalysed by glycine oxidase: thiO (ISO16_09875).
  7,8-Dihydroneopterin => 6-(Hydroxymethyl)-7,8-dihydropterin. 7,8-Dihydroneopterin <=> Glycolaldehyde + 6-(Hydroxymethyl)-7,8-dihydropterin (R03504, EC 4.1.2.25). Catalysed by 7,8-dihydroneopterin aldolase/epimerase/oxygenase: folB (ISO16_20750).
  6-(Hydroxymethyl)-7,8-dihydropterin => Dihydropteroate. 6-(Hydroxymethyl)-7,8-dihydropterin + 4-Aminobenzoate <=> Dihydropteroate + H2O (R03066, EC 2.5.1.15). Catalysed by dihydropteroate synthase: folP (ISO16_20745).
  6-Hydroxymethyl-7,8-dihydropterin diphosphate => Dihydropteroate. 6-Hydroxymethyl-7,8-dihydropterin diphosphate + 4-Aminobenzoate <=> Diphosphate + Dihydropteroate (R03067, EC 2.5.1.15). Catalysed by dihydropteroate synthase: folP.
  Pyridoxine phosphate => Pyridoxal phosphate. Pyridoxine phosphate + Oxygen <=> Hydrogen peroxide + Pyridoxal phosphate (R00278, EC 1.4.3.5). Catalysed by pyridoxamine 5'-phosphate oxidase: pdxH (ISO16_23670).
  3-Methyl-2-oxobutanoic acid => 2-Dehydropantoate. 5,10-Methylenetetrahydrofolate + 3-Methyl-2-oxobutanoic acid + H2O <=> Tetrahydrofolate + 2-Dehydropantoate (R01226, EC 2.1.2.11). Catalysed by 3-methyl-2-oxobutanoate hydroxymethyltransferase: panB (ISO16_05440).
  Pantetheine 4'-phosphate => Dephospho-CoA. ATP + Pantetheine 4'-phosphate <=> Diphosphate + Dephospho-CoA (R03035, EC 2.7.7.3). Catalysed by pantetheine-phosphate adenylyltransferase: coaD (ISO16_00905).
  L-Glutamine => Carbamoyl phosphate. 2 ATP + L-Glutamine + HCO3- + H2O <=> 2 ADP + Orthophosphate + L-Glutamate + Carbamoyl phosphate (R00575, EC 6.3.5.5). Catalysed by carbamoyl-phosphate synthase large subunit: carB (ISO16_02775); carbamoyl-phosphate synthase small subunit: carA (ISO16_02770).
  Orotidine 5'-phosphate => UMP. Orotidine 5'-phosphate <=> UMP + CO2 (R00965, EC 4.1.1.23). Catalysed by orotidine-5'-phosphate decarboxylase: pyrF (ISO16_02780).
  7,8-Diaminononanoate => Dethiobiotin. ATP + 7,8-Diaminononanoate + CO2 <=> ADP + Orthophosphate + Dethiobiotin (R03182, EC 6.3.3.3). Catalysed by dethiobiotin synthetase: bioD (ISO16_04810).
  Dethiobiotin => Biotin. Dethiobiotin + Sulfur donor + 2 S-Adenosyl-L-methionine + 2 e- + 2 H+ <=> Biotin + 2 L-Methionine + 2 5'-Deoxyadenosine (R01078, EC 2.8.1.6). Catalysed by biotin synthase: bioB (ISO16_04755).
  Iminoaspartate => Quinolinate. Quinolinate + 2 H2O + Orthophosphate <=> Iminoaspartate + Glycerone phosphate (R04292, EC 2.5.1.72). Catalysed by quinolinate synthase: nadA (ISO16_04725).
  GTP => (8S)-3',8-Cyclo-7,8-dihydroguanosine 5'-triphosphate. GTP + S-Adenosyl-L-methionine + Reduced acceptor <=> (8S)-3',8-Cyclo-7,8-dihydroguanosine 5'-triphosphate + 5'-Deoxyadenosine + L-Methionine + Acceptor (R09394, EC 4.1.99.22). Catalysed by GTP 3',8-cyclase: moaA (ISO16_06385).
  3-Aminopropanal => beta-Alanine. 3-Aminopropanal + NAD+ + H2O <=> beta-Alanine + NADH + H+ (R00904, EC 1.2.1.3). Catalysed by aldehyde dehydrogenase (NAD+): ISO16_22955.
  8-Amino-7-(carboxyamino)nonanoate => Dethiobiotin. 8-Amino-7-(carboxyamino)nonanoate + ATP <=> Dethiobiotin + ADP + Orthophosphate (R12934, EC 6.3.3.3). Catalysed by dethiobiotin synthetase: bioD.
  ADP => ATP. ATP + NDP <=> ADP + Nucleoside triphosphate (R00331, EC 2.7.4.6). Catalysed by nucleoside-diphosphate kinase: ndk (ISO16_00790).
  UDP <=> UTP. ATP + UDP <=> ADP + UTP (R00156, EC 2.7.4.6). Catalysed by nucleoside-diphosphate kinase: ndk.
  CTP <=> CDP. ATP + CDP <=> ADP + CTP (R00570, EC 2.7.4.6). Catalysed by nucleoside-diphosphate kinase: ndk.
  L-Glutamate => gamma-L-Glutamyl-L-cysteine. ATP + L-Glutamate + L-Cysteine <=> ADP + Orthophosphate + gamma-L-Glutamyl-L-cysteine (R00894, EC 6.3.2.2). Catalysed by glutamate---cysteine ligase: egtA (ISO16_24775).
  D-Ribose 5-phosphate + D-Glyceraldehyde 3-phosphate + L-Glutamine => Pyridoxal phosphate. D-Ribose 5-phosphate + D-Glyceraldehyde 3-phosphate + L-Glutamine <=> Pyridoxal phosphate + L-Glutamate + 3 H2O + Orthophosphate (R10089, EC 4.3.3.6). Catalysed by pyridoxal 5'-phosphate synthase pdxS subunit: pdxS (ISO16_02210); pyridoxal 5'-phosphate synthase pdxT subunit: pdxT (ISO16_02220).
  Chorismate => 4-Amino-4-deoxychorismate. Chorismate + L-Glutamine <=> 4-Amino-4-deoxychorismate + L-Glutamate (R01716, EC 2.6.1.85). Catalysed by para-aminobenzoate synthetase component I: ISO16_24590; para-aminobenzoate synthetase: pabB (ISO16_03615).
  GTP => 7,8-Dihydroneopterin 3'-triphosphate. GTP + H2O <=> 7,8-Dihydroneopterin 3'-triphosphate + Formate (R00424, EC 3.5.4.16). Catalysed by GTP cyclohydrolase IA: folE (ISO16_20740).
  NAD+ => NADP+. ATP + NAD+ <=> ADP + NADP+ (R00104, EC 2.7.1.23). Catalysed by NAD+ kinase: ISO16_03915.
  5-(2-Hydroxyethyl)-4-methylthiazole => 4-Methyl-5-(2-phosphooxyethyl)thiazole. ATP + 5-(2-Hydroxyethyl)-4-methylthiazole <=> ADP + 4-Methyl-5-(2-phosphooxyethyl)thiazole (R04448, EC 2.7.1.50). Catalysed by hydroxyethylthiazole kinase: thiM (ISO16_05420).
  Enzyme N6-(dihydrolipoyl)lysine <=> Enzyme N6-(lipoyl)lysine. Enzyme N6-(dihydrolipoyl)lysine + NAD+ <=> Enzyme N6-(lipoyl)lysine + NADH + H+ (R07618, EC 1.8.1.4). Catalysed by dihydrolipoyl dehydrogenase: lpdA (ISO16_09600), lpdA (ISO16_12240).
  Pyridoxal <=> Pyridoxal phosphate. ATP + Pyridoxal <=> ADP + Pyridoxal phosphate (R00174, EC 2.7.1.35). Catalysed by pyridoxine kinase: thiD (ISO16_13010).
  Cob(I)alamin => Cobamide coenzyme. ATP + Cob(I)alamin <=> Triphosphate + Cobamide coenzyme (R01492, EC 2.5.1.17). Catalysed by cob(I)alamin adenosyltransferase: cobO.
  Pyridoxine <=> Pyridoxine phosphate. ATP + Pyridoxine <=> ADP + Pyridoxine phosphate (R01909, EC 2.7.1.35). Catalysed by pyridoxine kinase: thiD.
  Reduced FMN => Dimethylbenzimidazole. Reduced FMN + Oxygen <=> Dimethylbenzimidazole + D-Erythrose 4-phosphate + H2O (R09083, EC 1.13.11.79). Catalysed by 5,6-dimethylbenzimidazole synthase: bluB (ISO16_22470).

Other genes on the map
  folK (ISO16_20755): 2-amino-4-hydroxy-6-hydroxymethyldihydropteridine diphosphokinase [K00950; EC 2.7.6.3]

Modules complete in this genome
  Adenine ribonucleotide biosynthesis, IMP => ADP,ATP (M00049)
  Coenzyme A biosynthesis, pantothenate => CoA (M00120)
  Cobalamin biosynthesis, cobyrinate a,c-diamide => cobalamin (M00122)
  Biotin biosynthesis, pimeloyl-ACP/CoA => biotin (M00123)
  Lipoic acid biosynthesis, plants and bacteria, octanoyl-ACP => dihydrolipoyl-E2/H (M00881)
  Pyridoxal phosphate biosynthesis, R5P + glyceraldehyde-3P + glutamine => pyridoxal-P (M00916)
